Gut microbiome atlas model msp_0522: Galactose metabolism
Organism: Anaerotruncus colihominis (metagenomic species pangenome msp_0522)
21 reactions.
The model file names no subsystems; reactions are grouped by the subsystem or pathway that their identifiers have in BiGG, VMH, KEGG or MetaCyc, so a group may be only a fragment of its pathway.

- UDP-glucose <-> UDP-galactose in the cytosol. UDPglucose 4-epimerase (EC 5.1.3.2), no gene assigned.
- UDP-galactose <-> UDP-D-galacto-1,4-furanose in the cytosol. UDP-D-galactopyranose furanomutase (EC 5.4.99.9), no gene assigned.
- UDP-glucose + D-Galactose 1-phosphate <-> UDP-galactose + Glucose-1-phosphate in the cytosol. UDPglucose:alpha-D-galactose-1-phosphate uridylyltransferase (EC 2.7.7.12), no gene assigned.
- H2O + Galactosylglycerol -> Glycerol + Galactose in the cytosol. Galactosylglycerol galactohydrolase (EC 3.2.1.22), no gene assigned.
- ATP + Galactose -> ADP + D-Galactose 1-phosphate in the cytosol. ATP:D-galactose 1-phosphotransferase (EC 2.7.1.6), no gene assigned.
- H2O + Galactinol -> Galactose + L-Inositol in the cytosol. 1-alpha-D-Galactosyl-myo-inositol galactohydrolase (EC 3.2.1.22), no gene assigned.
- H2O + Epimelibiose -> Galactose + D-Mannose in the cytosol. Epimelibiose galactohydrolase (EC 3.2.1.22), no gene assigned.
- H2O + Melibiitol -> Galactose + Sorbitol in the cytosol. Melibiitol galactohydrolase (EC 3.2.1.22), no gene assigned.
- D-Galactonate -> H2O + 2-Dehydro-3-deoxy-D-galactonate in the cytosol. D-Galactonate hydro-lyase (EC 4.2.1.6), no gene assigned.
- ATP + 2-Dehydro-3-deoxy-D-galactonate -> ADP + 2-Dehydro-3-deoxy-D-galactonate 6-phosphate in the cytosol. ATP:2-dehydro-3-deoxy-galactonokinase (EC 2.7.1.58), no gene assigned.
- 2-Dehydro-3-deoxy-D-galactonate 6-phosphate <-> Pyruvate + Glyceraldehyde3-phosphate in the cytosol. 2-Dehydro-3-deoxy-D-galactonate-6-phosphate (EC 4.1.2.21), no gene assigned.
- D-Tagatose 1,6-biphosphate <-> Glycerone-phosphate + Glyceraldehyde3-phosphate in the cytosol. D-Tagatose 1,6-bisphosphate triosephosphate lyase (EC 4.1.2.40), no gene assigned.
- ATP + D-Tagatose 6-phosphate -> ADP + D-Tagatose 1,6-biphosphate in the cytosol. ATP:D-tagatose-6-phosphate 1-phosphotransferase (EC 2.7.1.11, 2.7.1.144, 2.7.1.145, 2.7.1.56), no gene assigned.
- ITP + D-Tagatose 6-phosphate <-> IDP + D-Tagatose 1,6-biphosphate in the cytosol. ITP:D-Tagatose 6-phosphate 1-phosphotransferase (EC 2.7.1.11), no gene assigned.
- CTP + D-Tagatose 6-phosphate -> CDP + D-Tagatose 1,6-biphosphate in the cytosol. CTP:D-Tagatose 6-phosphate 1-phosphotransferase (EC 2.7.1.11), no gene assigned.
- UTP + D-Tagatose 6-phosphate -> UDP + D-Tagatose 1,6-biphosphate in the cytosol. UTP:D-Tagatose 6-phosphate 1-phosphotransferase (EC 2.7.1.11), no gene assigned.
- H2O + Stachyose -> Galactose + Melitose in the cytosol. a-galactosidase (stachyose) (EC 3.2.1.22), no gene assigned.
- H2O + Melitose -> Sucrose + Galactose in the cytosol. Raffinose galactohydrolase (EC 3.2.1.22), no gene assigned.
- H2O + Sucrose -> D-Glucose + D-Fructose in the cytosol. alpha-D-Glucoside glucohydrolase (EC 3.2.1.20, 3.2.1.26, 3.2.1.48), no gene assigned.
- H2O + Manninotriose -> Galactose + Melibiose in the cytosol. rxn03838 (EC 3.2.1.22), no gene assigned.
- H2O + Melibiose -> D-Glucose + Galactose in the cytosol. alpha-D-Glucoside glucohydrolase (EC 3.2.1.20, 3.2.1.22), no gene assigned.